# Carbon metabolism - Methanosarcina sp. MTP4
KEGG pathway metm01200
Organism: Methanosarcina sp. MTP4 (Prokaryotes > Archaea > Methanobacteriota > Methanosarcina)
Genes are placed on KEGG's reference pathway by orthology. The organism may not use every step.
Class: Pathway map

Carbon metabolism is the most basic aspect of life. This map presents an overall view of central carbon metabolism, where the number of carbons is shown for each compound denoted by a circle, excluding a cofactor (CoA, CoM, THF, or THMPT) that is replaced by an asterisk. The map contains carbon utilization pathways of glycolysis (map00010), pentose phosphate pathway (map00030), and citrate cycle (map00020), and six known carbon fixation pathways (map00710 and map00720) as well as some pathways of methane metabolism (map00680). The six carbon fixation pathways are: (1) reductive pentose phosphate cycle (Calvin cycle) in plants and cyanobacteria that perform oxygenic photosynthesis, (2) reductive citrate cycle in photosynthetic green sulfur bacteria and some chemolithoautotrophs, (3) 3-hydroxypropionate bi-cycle in photosynthetic green nonsulfur bacteria, two variants of 4-hydroxybutyrate pathways in Crenarchaeota called (4) hydroxypropionate-hydroxybutyrate cycle and (5) dicarboxylate-hydroxybutyrate cycle, and (6) reductive acetyl-CoA pathway in methanogenic bacteria.

## Methanogenesis, CO2 => methane (module M00567, complete in this genome)
(1) CO2 <=> Formylmethanofuran. Formylmethanofuran + 2 Oxidized ferredoxin + H2O <=> Methanofuran + 2 Reduced ferredoxin + CO2 + 2 H+ (R03015, EC 1.2.7.12). Catalysed by formylmethanofuran dehydrogenase subunit A: MSMTP_2610, MSMTP_2998; formylmethanofuran dehydrogenase subunit B: MSMTP_1472, MSMTP_2609, MSMTP_2995; formylmethanofuran dehydrogenase subunit C: MSMTP_2611, MSMTP_2997; formylmethanofuran dehydrogenase subunit D: MSMTP_1473, MSMTP_2608, MSMTP_2996; 4Fe-4S ferredoxin: MSMTP_1468, MSMTP_2999; 4Fe-4S ferredoxin: MSMTP_1471, MSMTP_2751; formylmethanofuran dehydrogenase subunit E: MSMTP_2962, MSMTP_3000.
(2) Formylmethanofuran => 5-Formyl-5,6,7,8-tetrahydromethanopterin. Formylmethanofuran + 5,6,7,8-Tetrahydromethanopterin <=> Methanofuran + 5-Formyl-5,6,7,8-tetrahydromethanopterin (R03390, EC 2.3.1.101). Catalysed by formylmethanofuran--tetrahydromethanopterin N-formyltransferase: MSMTP_3245.
(3) 5-Formyl-5,6,7,8-tetrahydromethanopterin <=> 5,10-Methenyltetrahydromethanopterin. 5,10-Methenyltetrahydromethanopterin + H2O <=> 5-Formyl-5,6,7,8-tetrahydromethanopterin + H+ (R03464, EC 3.5.4.27). Catalysed by methenyltetrahydromethanopterin cyclohydrolase: MSMTP_2066.
(4) 5,10-Methenyltetrahydromethanopterin => 5,10-Methylenetetrahydromethanopterin. 5,10-Methylenetetrahydromethanopterin + Coenzyme F420 + H+ <=> 5,10-Methenyltetrahydromethanopterin + Reduced coenzyme F420 (R04456, EC 1.5.98.1). Catalysed by methylenetetrahydromethanopterin dehydrogenase: MSMTP_0225.
(5) 5,10-Methylenetetrahydromethanopterin => 5-Methyl-5,6,7,8-tetrahydromethanopterin. 5,10-Methylenetetrahydromethanopterin + Reduced coenzyme F420 <=> 5-Methyl-5,6,7,8-tetrahydromethanopterin + Coenzyme F420 (R04464, EC 1.5.98.2). Catalysed by 5,10-methylenetetrahydromethanopterin reductase: MSMTP_0746.
(6) 5-Methyl-5,6,7,8-tetrahydromethanopterin + Coenzyme M => 2-(Methylthio)ethanesulfonate. 5-Methyl-5,6,7,8-tetrahydromethanopterin + Coenzyme M + 2 Sodium cation(side 1) <=> 5,6,7,8-Tetrahydromethanopterin + 2-(Methylthio)ethanesulfonate + 2 Sodium cation(side 2) (R04347, EC 7.2.1.4). Catalysed by tetrahydromethanopterin S-methyltransferase subunit A: MSMTP_1079, MSMTP_2101, MSMTP_3021; tetrahydromethanopterin S-methyltransferase subunit B: MSMTP_3020; tetrahydromethanopterin S-methyltransferase subunit C: MSMTP_3019; tetrahydromethanopterin S-methyltransferase subunit D: MSMTP_3018; tetrahydromethanopterin S-methyltransferase subunit E: MSMTP_3017; tetrahydromethanopterin S-methyltransferase subunit F: MSMTP_3022; tetrahydromethanopterin S-methyltransferase subunit G: MSMTP_3023; tetrahydromethanopterin S-methyltransferase subunit H: MSMTP_1078, MSMTP_3024.
(7) 2-(Methylthio)ethanesulfonate + Coenzyme B => Methane + Coenzyme M 7-mercaptoheptanoylthreonine-phosphate heterodisulfide. Coenzyme B + 2-(Methylthio)ethanesulfonate <=> Coenzyme M 7-mercaptoheptanoylthreonine-phosphate heterodisulfide + Methane (R04541, EC 2.8.4.1). Catalysed by methyl-coenzyme M reductase alpha subunit: MSMTP_0100; methyl-coenzyme M reductase beta subunit: MSMTP_0096; methyl-coenzyme M reductase gamma subunit: MSMTP_0099.
(8) Coenzyme M 7-mercaptoheptanoylthreonine-phosphate heterodisulfide => Coenzyme B + Coenzyme M. Coenzyme B + Coenzyme M + 2 Oxidized ferredoxin <=> Coenzyme M 7-mercaptoheptanoylthreonine-phosphate heterodisulfide + 2 Reduced ferredoxin + 2 H+ (R11931, EC 1.8.7.3). Catalysed by heterodisulfide reductase subunit A2: MSMTP_1469; heterodisulfide reductase subunit B2: MSMTP_0364; heterodisulfide reductase subunit C2: MSMTP_0365; heterodisulfide reductase subunit A1: MSMTP_2284; heterodisulfide reductase subunit B1: MSMTP_2282; heterodisulfide reductase subunit C1: MSMTP_2283. Alternatively: Coenzyme M 7-mercaptoheptanoylthreonine-phosphate heterodisulfide + Dihydromethanophenazine <=> Coenzyme B + Coenzyme M + Methanophenazine (R04540, EC 1.8.98.1). Catalysed by heterodisulfide reductase subunit D: MSMTP_2735; heterodisulfide reductase subunit E: MSMTP_2736. Alternatively: Coenzyme B + Coenzyme M + 2 Coenzyme F420 + 2 Reduced ferredoxin + 2 H+ <=> Coenzyme M 7-mercaptoheptanoylthreonine-phosphate heterodisulfide + 2 Reduced coenzyme F420 + 2 Oxidized ferredoxin (R11928, EC 1.8.98.4). Catalysed by heterodisulfide reductase subunit A2: MSMTP_1469; heterodisulfide reductase subunit B2: MSMTP_0364; heterodisulfide reductase subunit C2: MSMTP_0365. Alternatively: Coenzyme B + Coenzyme M + 2 Reduced ferredoxin + 2 H+ <=> Coenzyme M 7-mercaptoheptanoylthreonine-phosphate heterodisulfide + 2 Oxidized ferredoxin + 2 Hydrogen (R11943, EC 1.8.98.5). Catalysed by heterodisulfide reductase subunit A2: MSMTP_1469; heterodisulfide reductase subunit B2: MSMTP_0364; heterodisulfide reductase subunit C2: MSMTP_0365. Alternatively: Coenzyme B + Coenzyme M + 2 Reduced ferredoxin + 2 CO2 + 2 H+ <=> Coenzyme M 7-mercaptoheptanoylthreonine-phosphate heterodisulfide + 2 Oxidized ferredoxin + 2 Formate (R11944, EC 1.8.98.6). Catalysed by heterodisulfide reductase subunit A2: MSMTP_1469; heterodisulfide reductase subunit B2: MSMTP_0364; heterodisulfide reductase subunit C2: MSMTP_0365; formate dehydrogenase (coenzyme F420) alpha subunit: MSMTP_1177.

## Methanogenesis, acetate => methane (module M00357, complete in this genome)
(1) Acetate <=> Acetyl phosphate. ATP + Acetate <=> ADP + Acetyl phosphate (R00315, EC 2.7.2.1). Catalysed by acetate kinase: MSMTP_2411.
(2) Acetyl phosphate <=> Acetyl-CoA. Acetyl-CoA + Orthophosphate <=> CoA + Acetyl phosphate (R00230, EC 2.3.1.8). Catalysed by phosphate acetyltransferase: MSMTP_2412.
  Alternative to steps 1-2: Acetate => Acetyl-CoA. ATP + Acetate + CoA <=> AMP + Diphosphate + Acetyl-CoA (R00235, EC 6.2.1.1). Catalysed by acetyl-CoA synthetase: MSMTP_1759.
(3) Acetyl-CoA => 5-Methyl-5,6,7,8-tetrahydromethanopterin. Acetyl-CoA + 5,6,7,8-Tetrahydromethanopterin <=> CoA + 5-Methyl-5,6,7,8-tetrahydromethanopterin + CO (R09096). Catalysed by acetyl-CoA decarbonylase/synthase, CODH/ACS complex subunit beta: MSMTP_0685, MSMTP_0693; acetyl-CoA decarbonylase/synthase, CODH/ACS complex subunit delta: MSMTP_0683, MSMTP_0691; acetyl-CoA decarbonylase/synthase, CODH/ACS complex subunit gamma: MSMTP_0682, MSMTP_0690.
(4) 5-Methyl-5,6,7,8-tetrahydromethanopterin + Coenzyme M => 2-(Methylthio)ethanesulfonate. Reaction R04347 (MSMTP_1079, MSMTP_2101, MSMTP_3021, MSMTP_3020, MSMTP_3019, MSMTP_3018, MSMTP_3017, MSMTP_3022, MSMTP_3023, MSMTP_1078, MSMTP_3024), as in step 6 of module M00567.
(5) 2-(Methylthio)ethanesulfonate + Coenzyme B => Methane + Coenzyme M 7-mercaptoheptanoylthreonine-phosphate heterodisulfide. Reaction R04541 (MSMTP_0100, MSMTP_0096, MSMTP_0099), as in step 7 of module M00567.
(6) Coenzyme M 7-mercaptoheptanoylthreonine-phosphate heterodisulfide => Coenzyme B + Coenzyme M. Reaction R11931 (MSMTP_1469, MSMTP_0364, MSMTP_0365, MSMTP_2284, MSMTP_2282, MSMTP_2283), as in step 8 of module M00567. Alternatively: Reaction R04540 (MSMTP_2735, MSMTP_2736), as in step 8 of module M00567. Alternatively: Reaction R11928 (MSMTP_1469, MSMTP_0364, MSMTP_0365), as in step 8 of module M00567. Alternatively: Reaction R11943 (MSMTP_1469, MSMTP_0364, MSMTP_0365), as in step 8 of module M00567. Alternatively: Reaction R11944 (MSMTP_1469, MSMTP_0364, MSMTP_0365, MSMTP_1177), as in step 8 of module M00567.

## Glycolysis (Embden-Meyerhof pathway), glucose => pyruvate (module M00001, complete in this genome)
(1) alpha-D-Glucose => alpha-D-Glucose 6-phosphate. alpha-D-Glucose + ADP <=> alpha-D-Glucose 6-phosphate + AMP (R09085, EC 2.7.1.147). Catalysed by ADP-dependent phosphofructokinase/glucokinase: MSMTP_2385, MSMTP_2386.
(2) alpha-D-Glucose 6-phosphate <=> D-Fructose 6-phosphate (R13199, EC 5.3.1.9). Catalysed by glucose-6-phosphate isomerase, archaeal: MSMTP_0145, MSMTP_2621.
(3) D-Fructose 6-phosphate => D-Fructose 1,6-bisphosphate. ADP + D-Fructose 6-phosphate <=> AMP + D-Fructose 1,6-bisphosphate (R05805, EC 2.7.1.146). Catalysed by ADP-dependent phosphofructokinase/glucokinase: MSMTP_2385, MSMTP_2386.
(4) D-Fructose 1,6-bisphosphate <=> Glycerone phosphate + D-Glyceraldehyde 3-phosphate (R01068, EC 4.1.2.13). Catalysed by fructose-bisphosphate aldolase / 6-deoxy-5-ketofructose 1-phosphate synthase: MSMTP_0658; fructose-bisphosphate aldolase / 2-amino-3,7-dideoxy-D-threo-hept-6-ulosonate synthase: MSMTP_0060, MSMTP_2943.
(5) Glycerone phosphate <=> D-Glyceraldehyde 3-phosphate. D-Glyceraldehyde 3-phosphate <=> Glycerone phosphate (R01015, EC 5.3.1.1). Catalysed by triosephosphate isomerase (TIM): MSMTP_0041.
(6) D-Glyceraldehyde 3-phosphate <=> 3-Phospho-D-glyceroyl phosphate. D-Glyceraldehyde 3-phosphate + Orthophosphate + NAD+ <=> 3-Phospho-D-glyceroyl phosphate + NADH + H+ (R01061, EC 1.2.1.59). Catalysed by glyceraldehyde-3-phosphate dehydrogenase (NAD(P)+) (phosphorylating): MSMTP_1360. Alternatively: D-Glyceraldehyde 3-phosphate + Orthophosphate + NADP+ <=> 3-Phospho-D-glyceroyl phosphate + NADPH + H+ (R01063, EC 1.2.1.59). Catalysed by glyceraldehyde-3-phosphate dehydrogenase (NAD(P)+) (phosphorylating): MSMTP_1360.
(7) 3-Phospho-D-glyceroyl phosphate <=> 3-Phospho-D-glycerate. ATP + 3-Phospho-D-glycerate <=> ADP + 3-Phospho-D-glyceroyl phosphate (R01512, EC 2.7.2.3). Catalysed by phosphoglycerate kinase: MSMTP_2399.
(8) 3-Phospho-D-glycerate <=> 2-Phospho-D-glycerate. 2-Phospho-D-glycerate <=> 3-Phospho-D-glycerate (R01518, EC 5.4.2.11, 5.4.2.12). Catalysed by 2,3-bisphosphoglycerate-dependent phosphoglycerate mutase: MSMTP_1900; 2,3-bisphosphoglycerate-independent phosphoglycerate mutase: MSMTP_0458; 2,3-bisphosphoglycerate-independent phosphoglycerate mutase: MSMTP_3139.
(9) 2-Phospho-D-glycerate <=> Phosphoenolpyruvate. 2-Phospho-D-glycerate <=> Phosphoenolpyruvate + H2O (R00658, EC 4.2.1.11). Catalysed by enolase 1/2/3: MSMTP_1552.
(10) Phosphoenolpyruvate => Pyruvate. ATP + Pyruvate <=> ADP + Phosphoenolpyruvate (R00200, EC 2.7.1.40). Catalysed by pyruvate kinase: MSMTP_0657.

## Methanogenesis, methylamine/dimethylamine/trimethylamine => methane (module M00563, complete in this genome)
(1) Methylamine => 2-(Methylthio)ethanesulfonate. Methylamine + Coenzyme M <=> Ammonia + 2-(Methylthio)ethanesulfonate (R09998, EC 2.1.1.247, 2.1.1.248). Catalysed by [methyl-Co(III) methylamine-specific corrinoid protein]:coenzyme M methyltransferase: MSMTP_0576, MSMTP_3048, MSMTP_3126; methylamine---corrinoid protein Co-methyltransferase: MSMTP_1524, MSMTP_3128; monomethylamine corrinoid protein: MSMTP_1523, MSMTP_3127.
(2) New starting compound: Dimethylamine => 2-(Methylthio)ethanesulfonate. Dimethylamine + Coenzyme M <=> 2-(Methylthio)ethanesulfonate + Methylamine (R09999, EC 2.1.1.247, 2.1.1.249). Catalysed by [methyl-Co(III) methylamine-specific corrinoid protein]:coenzyme M methyltransferase: MSMTP_0576, MSMTP_3048, MSMTP_3126; dimethylamine---corrinoid protein Co-methyltransferase: MSMTP_1884, MSMTP_2549, MSMTP_2907; dimethylamine corrinoid protein: MSMTP_1618, MSMTP_1885, MSMTP_1906, MSMTP_1911, MSMTP_1918, MSMTP_2548, MSMTP_2912.
(3) New starting compound: Trimethylamine => 2-(Methylthio)ethanesulfonate. Trimethylamine + Coenzyme M <=> 2-(Methylthio)ethanesulfonate + Dimethylamine (R09124, EC 2.1.1.247, 2.1.1.250). Catalysed by [methyl-Co(III) methylamine-specific corrinoid protein]:coenzyme M methyltransferase: MSMTP_0576, MSMTP_3048, MSMTP_3126; trimethylamine---corrinoid protein Co-methyltransferase: MSMTP_2550, MSMTP_2911; trimethylamine corrinoid protein: MSMTP_0580, MSMTP_2551, MSMTP_2910.
(4) 2-(Methylthio)ethanesulfonate + Coenzyme B => Methane + Coenzyme M 7-mercaptoheptanoylthreonine-phosphate heterodisulfide. Reaction R04541 (MSMTP_0100, MSMTP_0096, MSMTP_0099), as in step 7 of module M00567.
(5) Coenzyme M 7-mercaptoheptanoylthreonine-phosphate heterodisulfide => Coenzyme B. Reaction R11931 (MSMTP_1469, MSMTP_0364, MSMTP_0365, MSMTP_2284, MSMTP_2282, MSMTP_2283), as in step 8 of module M00567. Alternatively: Reaction R04540 (MSMTP_2735, MSMTP_2736), as in step 8 of module M00567. Alternatively: Reaction R11928 (MSMTP_1469, MSMTP_0364, MSMTP_0365), as in step 8 of module M00567. Alternatively: Reaction R11943 (MSMTP_1469, MSMTP_0364, MSMTP_0365), as in step 8 of module M00567. Alternatively: Reaction R11944 (MSMTP_1469, MSMTP_0364, MSMTP_0365, MSMTP_1177), as in step 8 of module M00567.

## Citrate cycle, first carbon oxidation, oxaloacetate => 2-oxoglutarate (module M00010, complete in this genome)
(1) Oxaloacetate + Acetyl-CoA <=> Citrate. Citrate + CoA <=> Acetyl-CoA + H2O + Oxaloacetate (R00351, EC 2.3.3.1, 2.3.3.3). Catalysed by citrate synthase: MSMTP_3036, MSMTP_3038; citrate (Re)-synthase: MSMTP_0335.
(2) Citrate => Isocitrate. Citrate <=> cis-Aconitate + H2O (R01325, EC 4.2.1.3). Catalysed by aconitate hydratase: MSMTP_3037. Then: Isocitrate <=> cis-Aconitate + H2O (R01900, EC 4.2.1.3). Catalysed by aconitate hydratase: MSMTP_3037. Alternatively: Citrate <=> Isocitrate (R01324, EC 4.2.1.3). Catalysed by aconitate hydratase: MSMTP_3037.
(3) Isocitrate <=> 2-Oxoglutarate. Isocitrate + NAD+ <=> 2-Oxoglutarate + CO2 + NADH + H+ (R00709, EC 1.1.1.41). Catalysed by isocitrate dehydrogenase (NAD+): MSMTP_0334.

## Acetyl-CoA pathway, CO2 => acetyl-CoA (module M00422, complete in this genome)
(1) CO2 <=> CO. CO + H2O + 2 Oxidized ferredoxin <=> CO2 + 2 Reduced ferredoxin + 2 H+ (R07157, EC 1.2.7.4). Catalysed by anaerobic carbon-monoxide dehydrogenase, CODH/ACS complex subunit alpha: MSMTP_0687, MSMTP_0695, MSMTP_1309; anaerobic carbon-monoxide dehydrogenase, CODH/ACS complex subunit epsilon: MSMTP_0686, MSMTP_0694, MSMTP_1310; anaerobic carbon-monoxide dehydrogenase iron sulfur subunit: MSMTP_1178; anaerobic carbon-monoxide dehydrogenase catalytic subunit: MSMTP_0809, MSMTP_1179.
(2) CO => Acetyl-CoA. Reaction R09096 (MSMTP_0685, MSMTP_0693, MSMTP_0683, MSMTP_0691, MSMTP_0682, MSMTP_0690), as in step 3 of module M00357. Alternatively: Acetyl-CoA + Tetrahydrosarcinapterin <=> CoA + 5-Methyl-H4SPT + CO (R10219). Catalysed by acetyl-CoA decarbonylase/synthase, CODH/ACS complex subunit beta: MSMTP_0685, MSMTP_0693; acetyl-CoA decarbonylase/synthase, CODH/ACS complex subunit delta: MSMTP_0683, MSMTP_0691; acetyl-CoA decarbonylase/synthase, CODH/ACS complex subunit gamma: MSMTP_0682, MSMTP_0690.

## Pentose phosphate pathway, archaea, fructose-6P => ribose-5P (module M00580, complete in this genome)
(1) D-Fructose 6-phosphate <=> D-arabino-Hex-3-ulose 6-phosphate. D-arabino-Hex-3-ulose 6-phosphate <=> D-Fructose 6-phosphate (R05339, EC 5.3.1.27). Catalysed by 6-phospho-3-hexuloisomerase: MSMTP_2178; 3-hexulose-6-phosphate synthase / 6-phospho-3-hexuloisomerase: MSMTP_0201.
(2) D-arabino-Hex-3-ulose 6-phosphate <=> D-Ribulose 5-phosphate. D-Ribulose 5-phosphate + Formaldehyde <=> D-arabino-Hex-3-ulose 6-phosphate (R05338, EC 4.1.2.43). Catalysed by bifunctional enzyme Fae/Hps: MSMTP_0040; 3-hexulose-6-phosphate synthase / 6-phospho-3-hexuloisomerase: MSMTP_0201.
(3) D-Ribulose 5-phosphate <=> D-Ribose 5-phosphate. D-Ribose 5-phosphate <=> D-Ribulose 5-phosphate (R01056, EC 5.3.1.6). Catalysed by ribose 5-phosphate isomerase A: MSMTP_1256.

## Reductive citrate cycle (Arnon-Buchanan cycle) (module M00173, partly present)
(1) Acetyl-CoA <=> Pyruvate. 2 Reduced ferredoxin + Acetyl-CoA + CO2 + 2 H+ <=> 2 Oxidized ferredoxin + Pyruvate + CoA (R01196, EC 1.2.7.1, 1.2.7.11). Catalysed by pyruvate ferredoxin oxidoreductase alpha subunit: MSMTP_3219; pyruvate ferredoxin oxidoreductase beta subunit: MSMTP_3220; pyruvate ferredoxin oxidoreductase delta subunit: MSMTP_3218; pyruvate ferredoxin oxidoreductase gamma subunit: MSMTP_3217; 2-oxoglutarate/2-oxoacid ferredoxin oxidoreductase subunit alpha: MSMTP_2270; 2-oxoglutarate/2-oxoacid ferredoxin oxidoreductase subunit beta: MSMTP_2271.
(2) Pyruvate => Phosphoenolpyruvate. ATP + Pyruvate + H2O <=> AMP + Phosphoenolpyruvate + Orthophosphate (R00199, EC 2.7.9.2). Catalysed by pyruvate, water dikinase: MSMTP_1307. Alternatively: ATP + Pyruvate + Orthophosphate <=> AMP + Phosphoenolpyruvate + Diphosphate (R00206, EC 2.7.9.1). Catalysed by pyruvate, orthophosphate dikinase: MSMTP_2862.
(3) Phosphoenolpyruvate => Oxaloacetate. Reaction R00345. No gene is listed for this step.
  Alternative to steps 2-3: Pyruvate => Oxaloacetate. ATP + Pyruvate + HCO3- <=> ADP + Orthophosphate + Oxaloacetate (R00344, EC 6.4.1.1). Catalysed by pyruvate carboxylase subunit A: MSMTP_2747; pyruvate carboxylase subunit B: MSMTP_2748.
(4) Oxaloacetate <=> (S)-Malate. (S)-Malate + NAD+ <=> Oxaloacetate + NADH + H+ (R00342, EC 1.1.1.37). Catalysed by malate dehydrogenase: MSMTP_2623.
(5) (S)-Malate <=> Fumarate. (S)-Malate <=> Fumarate + H2O (R01082, EC 4.2.1.2). Catalysed by fumarate hydratase subunit alpha: MSMTP_1766; fumarate hydratase subunit beta: MSMTP_1767; fumarate hydratase, class II: MSMTP_2145.
(6) Fumarate <=> Succinate. Quinone + Succinate <=> Hydroquinone + Fumarate (R02164, EC 1.3.5.1). Catalysed by succinate dehydrogenase flavoprotein subunit: MSMTP_2147; succinate dehydrogenase iron-sulfur subunit: MSMTP_2146.
(7) Succinate <=> Succinyl-CoA. Reaction R00405. No gene is listed for this step.
(8) Succinyl-CoA <=> 2-Oxoglutarate. 2 Reduced ferredoxin + Succinyl-CoA + CO2 + 2 H+ <=> 2 Oxidized ferredoxin + 2-Oxoglutarate + CoA (R01197, EC 1.2.7.11, 1.2.7.3). Catalysed by 2-oxoglutarate/2-oxoacid ferredoxin oxidoreductase subunit alpha: MSMTP_2270; 2-oxoglutarate/2-oxoacid ferredoxin oxidoreductase subunit beta: MSMTP_2271.
(9) 2-Oxoglutarate <=> Isocitrate. Reaction R00267. No gene is listed for this step.
(10) Isocitrate => cis-Aconitate. Reaction R01900 (MSMTP_3037), as in step 2 of module M00010.
(11) cis-Aconitate => Citrate. Reaction R01325 (MSMTP_3037), as in step 2 of module M00010.
(12) Citrate => (3S)-Citryl-CoA. Reaction R01322. No gene is listed for this step.
(13) (3S)-Citryl-CoA => Oxaloacetate + Acetyl-CoA. Reaction R00354. No gene is listed for this step.

## Reductive pentose phosphate cycle (Calvin cycle) (module M00165, partly present)
(1) CO2 + D-Ribulose 1,5-bisphosphate => 3-Phospho-D-glycerate. D-Ribulose 1,5-bisphosphate + CO2 + H2O <=> 2 3-Phospho-D-glycerate (R00024, EC 4.1.1.39). Catalysed by ribulose-bisphosphate carboxylase large chain: MSMTP_0091.
(2) 3-Phospho-D-glycerate <=> 3-Phospho-D-glyceroyl phosphate. Reaction R01512 (MSMTP_2399), as in step 7 of module M00001.
(3) 3-Phospho-D-glyceroyl phosphate <=> D-Glyceraldehyde 3-phosphate. Reaction R01061 (MSMTP_1360), as in step 6 of module M00001. Alternatively: Reaction R01063 (MSMTP_1360), as in step 6 of module M00001.
(4) D-Glyceraldehyde 3-phosphate <=> Glycerone phosphate. Reaction R01015 (MSMTP_0041), as in step 5 of module M00001.
(5) D-Glyceraldehyde 3-phosphate + Glycerone phosphate <=> D-Fructose 1,6-bisphosphate. Reaction R01068 (MSMTP_0658, MSMTP_0060, MSMTP_2943), as in step 4 of module M00001.
(6) D-Fructose 1,6-bisphosphate => D-Fructose 6-phosphate. D-Fructose 1,6-bisphosphate + H2O <=> D-Fructose 6-phosphate + Orthophosphate (R00762, EC 3.1.3.11). Catalysed by fructose-1,6-bisphosphatase II: MSMTP_2421.
(7) D-Fructose 6-phosphate + D-Glyceraldehyde 3-phosphate <=> D-Erythrose 4-phosphate + D-Xylulose 5-phosphate. Reaction R01067. No gene is listed for this step.
(8) D-Erythrose 4-phosphate + Glycerone phosphate => Sedoheptulose 1,7-bisphosphate. Reaction R01829. No gene is listed for this step.
(9) From the product of step 7: D-Erythrose 4-phosphate + D-Fructose 6-phosphate <=> Sedoheptulose 7-phosphate + D-Glyceraldehyde 3-phosphate. Reaction R08575. No gene is listed for this step.
(10) From the product of step 8: Sedoheptulose 1,7-bisphosphate => Sedoheptulose 7-phosphate. Reaction R01845. No gene is listed for this step.
(11) Sedoheptulose 7-phosphate + D-Glyceraldehyde 3-phosphate <=> D-Ribose 5-phosphate + D-Xylulose 5-phosphate. Reaction R01641. No gene is listed for this step.
(12) D-Ribose 5-phosphate <=> D-Ribulose 5-phosphate. Reaction R01056 (MSMTP_1256), as in step 3 of module M00580.
(13) From the product of step 11: D-Xylulose 5-phosphate <=> D-Ribulose 5-phosphate. Reaction R01529. No gene is listed for this step.
(14) D-Ribulose 5-phosphate => D-Ribulose 1,5-bisphosphate. Reaction R01523. No gene is listed for this step.

## Serine biosynthesis, glycerate-3P => serine (module M00020, partly present)
(1) 3-Phospho-D-glycerate => 3-Phosphonooxypyruvate. 3-Phospho-D-glycerate + NAD+ <=> 3-Phosphonooxypyruvate + NADH + H+ (R01513, EC 1.1.1.95). Catalysed by D-3-phosphoglycerate dehydrogenase / 2-oxoglutarate reductase: MSMTP_2874.
(2) 3-Phosphonooxypyruvate => O-Phospho-L-serine. Reaction R04173. No gene is listed for this step.
(3) O-Phospho-L-serine => L-Serine. O-Phospho-L-serine + H2O <=> L-Serine + Orthophosphate (R00582, EC 3.1.3.3). Catalysed by phosphoserine phosphatase: MSMTP_0226.

## Further reactions
  Acetoacetyl-CoA <=> Acetyl-CoA. 2 Acetyl-CoA <=> CoA + Acetoacetyl-CoA (R00238, EC 2.3.1.9). Catalysed by acetyl-CoA C-acetyltransferase: MSMTP_0480.
  D-Ribulose 1,5-bisphosphate => 2-Phosphoglycolate + 3-Phospho-D-glycerate. D-Ribulose 1,5-bisphosphate + Oxygen <=> 3-Phospho-D-glycerate + 2-Phosphoglycolate (R03140, EC 4.1.1.39). Catalysed by ribulose-bisphosphate carboxylase large chain: MSMTP_0091.
  Glycine => L-Serine. 5,10-Methylenetetrahydrofolate + Glycine + H2O <=> Tetrahydrofolate + L-Serine (R00945, EC 2.1.2.1). Catalysed by glycine hydroxymethyltransferase: MSMTP_2360.
  (S)-Malate <=> Pyruvate. (S)-Malate + NAD+ <=> Pyruvate + CO2 + NADH + H+ (R00214, EC 1.1.1.38). Catalysed by malate dehydrogenase (oxaloacetate-decarboxylating): MSMTP_1949.
  10-Formyltetrahydrofolate => 5,10-Methenyltetrahydrofolate. 5,10-Methenyltetrahydrofolate + H2O <=> 10-Formyltetrahydrofolate + H+ (R01655, EC 3.5.4.9). Catalysed by methylenetetrahydrofolate dehydrogenase (NADP+) / methenyltetrahydrofolate cyclohydrolase: MSMTP_2359.
  5,10-Methenyltetrahydrofolate => 5,10-Methylenetetrahydrofolate. 5,10-Methylenetetrahydrofolate + NADP+ <=> 5,10-Methenyltetrahydrofolate + NADPH (R01220, EC 1.5.1.5). Catalysed by methylenetetrahydrofolate dehydrogenase (NADP+) / methenyltetrahydrofolate cyclohydrolase: MSMTP_2359.
  5,10-Methylenetetrahydrofolate => 5-Methyltetrahydrofolate. 5-Methyltetrahydrofolate + NAD+ <=> 5,10-Methylenetetrahydrofolate + NADH + H+ (R07168, EC 1.5.1.54). Catalysed by methylenetetrahydrofolate reductase (NADH): MSMTP_2356.
  5-Methyltetrahydrofolate + CO => Acetyl-CoA + Tetrahydrofolate. Tetrahydrofolate + Acetyl-CoA <=> 5-Methyltetrahydrofolate + CoA + CO (R10243, EC 2.1.1.258, 2.3.1.169). Catalysed by acetyl-CoA decarbonylase/synthase, CODH/ACS complex subunit delta: MSMTP_0683, MSMTP_0691; acetyl-CoA decarbonylase/synthase, CODH/ACS complex subunit gamma: MSMTP_0682, MSMTP_0690.
  Fumarate <=> Succinate. Fumarate + Coenzyme M + Coenzyme B <=> Succinate + Coenzyme M 7-mercaptoheptanoylthreonine-phosphate heterodisulfide (R10660, EC 1.3.4.1). Catalysed by fumarate reductase (CoM/CoB) subunit B: MSMTP_0027.
  Methanol => 2-(Methylthio)ethanesulfonate. Methanol + Coenzyme M <=> 2-(Methylthio)ethanesulfonate + H2O (R09098, EC 2.1.1.246, 2.1.1.90). Catalysed by methanol---5-hydroxybenzimidazolylcobamide Co-methyltransferase: MSMTP_0258, MSMTP_1140, MSMTP_2926; [methyl-Co(III) methanol/glycine betaine-specific corrinoid protein]:coenzyme M methyltransferase: MSMTP_0087, MSMTP_0267, MSMTP_1139, MSMTP_1438, MSMTP_1905, MSMTP_1916, MSMTP_2416, MSMTP_2659; methanol corrinoid protein: MSMTP_0259, MSMTP_1141, MSMTP_2925.
  D-Ribose 5-phosphate <=> 5-Phospho-alpha-D-ribose 1-diphosphate. ATP + D-Ribose 5-phosphate <=> AMP + 5-Phospho-alpha-D-ribose 1-diphosphate (R01049, EC 2.7.6.1). Catalysed by ribose-phosphate pyrophosphokinase: MSMTP_0873.
  2-Oxoglutarate <=> L-Glutamate. L-Glutamate + NADP+ + H2O <=> 2-Oxoglutarate + Ammonia + NADPH + H+ (R00248, EC 1.4.1.3). Catalysed by glutamate dehydrogenase (NAD(P)+): MSMTP_1507, MSMTP_2318.
  (Z)-But-2-ene-1,2,3-tricarboxylate <=> (2S,3R)-3-Hydroxybutane-1,2,3-tricarboxylate. (2S,3R)-3-Hydroxybutane-1,2,3-tricarboxylate <=> (Z)-But-2-ene-1,2,3-tricarboxylate + H2O (R04425, EC 4.2.1.99). Catalysed by aconitate hydratase A / 2-methylisocitrate dehydratase: MSMTP_3037.
  D-Glyceraldehyde => D-Glycerate. D-Glyceraldehyde + H2O + Oxidized ferredoxin <=> D-Glycerate + H+ + Reduced ferredoxin (R08571, EC 1.2.7.5). Catalysed by aldehyde:ferredoxin oxidoreductase: MSMTP_0445, MSMTP_1518, MSMTP_1936.
  alpha-D-Glucose 6-phosphate <=> beta-D-Fructose 6-phosphate (R02740, EC 5.3.1.9). Catalysed by glucose-6-phosphate isomerase, archaeal: MSMTP_0145, MSMTP_2621.
  Formylmethanofuran => Formate. Formylmethanofuran + H2O <=> Formate + Methanofuran (R08060, EC 1.2.7.12). Catalysed by formylmethanofuran dehydrogenase subunit A: MSMTP_2610, MSMTP_2998; formylmethanofuran dehydrogenase subunit B: MSMTP_1472, MSMTP_2609, MSMTP_2995; formylmethanofuran dehydrogenase subunit C: MSMTP_2611, MSMTP_2997; formylmethanofuran dehydrogenase subunit D: MSMTP_1473, MSMTP_2608, MSMTP_2996; 4Fe-4S ferredoxin: MSMTP_1468, MSMTP_2999; 4Fe-4S ferredoxin: MSMTP_1471, MSMTP_2751; formylmethanofuran dehydrogenase subunit E: MSMTP_2962, MSMTP_3000.
  Formate => CO2. Formate + Coenzyme F420 <=> CO2 + Reduced coenzyme F420 (R10797, EC 1.17.98.3). Catalysed by formate dehydrogenase (coenzyme F420) alpha subunit: MSMTP_1177.
  Links Coenzyme M + 5-Methyl-H4SPT and 2-(Methylthio)ethanesulfonate + Tetrahydrosarcinapterin. 5-Methyl-H4SPT + Coenzyme M + 2 Sodium cation(side 1) <=> Tetrahydrosarcinapterin + 2-(Methylthio)ethanesulfonate + 2 Sodium cation(side 2) (R12291, EC 7.2.1.4). Catalysed by tetrahydromethanopterin S-methyltransferase subunit A: MSMTP_1079, MSMTP_2101, MSMTP_3021; tetrahydromethanopterin S-methyltransferase subunit B: MSMTP_3020; tetrahydromethanopterin S-methyltransferase subunit C: MSMTP_3019; tetrahydromethanopterin S-methyltransferase subunit D: MSMTP_3018; tetrahydromethanopterin S-methyltransferase subunit E: MSMTP_3017; tetrahydromethanopterin S-methyltransferase subunit F: MSMTP_3022; tetrahydromethanopterin S-methyltransferase subunit G: MSMTP_3023; tetrahydromethanopterin S-methyltransferase subunit H: MSMTP_1078, MSMTP_3024.
  Formaldehyde => 5,10-Methylenetetrahydromethanopterin. 5,6,7,8-Tetrahydromethanopterin + Formaldehyde <=> 5,10-Methylenetetrahydromethanopterin + H2O (R08058, EC 4.2.1.147). Catalysed by bifunctional enzyme Fae/Hps: MSMTP_0040.

## Modules complete in this genome
  Methanogenesis, methanol => methane (M00356)
  Methanogenesis, acetate => methane (M00357)
  Citrate cycle, first carbon oxidation, oxaloacetate => 2-oxoglutarate (M00010)
  Glycolysis, core module involving three-carbon compounds (M00002)
  PRPP biosynthesis, ribose-5P => PRPP (M00005)
  Glycolysis (Embden-Meyerhof pathway), glucose => pyruvate (M00001)
  Acetyl-CoA pathway, CO2 => acetyl-CoA (M00422)
  Methanogenesis, methylamine/dimethylamine/trimethylamine => methane (M00563)
  Methanogenesis, CO2 => methane (M00567)
  Phosphate acetyltransferase-acetate kinase pathway, acetyl-CoA => acetate (M00579)
  Pentose phosphate pathway, archaea, fructose-6P => ribose-5P (M00580)
  Pyruvate oxidation, pyruvate => acetyl-CoA (M00307)
